SRR9221913.asm1 (Gibbons-Lab/2021_microbiome_course_data): Purine metabolism (De novo)
Organism: an organism or community that the file does not name
3 reactions and 3 genes.
The model file names no subsystems; reactions are grouped by the subsystem or pathway that their identifiers have in BiGG, VMH, KEGG or MetaCyc, so a group may be only a fragment of its pathway.

1. Phosphoribosylamine---glycine ligase (PPRGL), EC 6.3.4.13
   ATP + Glycine + 5-Phospho-beta-D-ribosylamine ⇌ ADP + N1-(5-Phospho-D-ribosyl)glycinamide + H+ + Phosphate  (cytosol)
   Genes: k141_59_16

2. Phosphoribosylformylglycinamidine cyclo-ligase (PRFGCL), EC 6.3.3.1
   ATP + 2-(Formamido)-N1-(5-phospho-D-ribosyl)acetamidine → ADP + 5-amino-1-(5-phospho-D-ribosyl)imidazole + Phosphate + H+  (cytosol)
   Genes: k141_59_13

3. Phosphoribosylaminoimidazole carboxylase  ATP dependent (AIRC1)
   5-amino-1-(5-phospho-D-ribosyl)imidazole + ATP + CO2 + H2O → 5-amino-1-(5-phospho-D-ribosyl)imidazole-4-carboxylate + ADP + 2 H+ + Phosphate  (cytosol)
   Genes: k141_59_11